Thiamine metabolism in Helicobacter pylori HUP-B14
Subsystem of 1163743.3 (emmamglass/PATHGENN), a genome-scale metabolic model of Helicobacter pylori HUP-B14. It holds 10 reactions and 10 genes.
The model file names no subsystems; reactions are grouped by the subsystem or pathway that their identifiers have in BiGG, VMH, KEGG or MetaCyc, so a group may be only a fragment of its pathway.
Identifiers like hcn:HPB14_01700 are KEGG genes, often of other species, which seem to stand in for this genome's matching genes.

- Pyruvate + Glyceraldehyde3-phosphate + H+ => 1-deoxy-D-xylulose5-phosphate + CO2 in the cytosol. 1-Deoxy-D-Xylulose-5-Phosphate Synthase (EC 2.2.1.7), encoded by hcn:HPB14_01700.
- 4-Methyl-5--2-hydroxyethyl-thiazole + ATP <=> ADP + H+ + 4-Methyl-5--2-phosphoethyl-thiazole in the cytosol. Hydroxyethylthiazole Kinase (EC 2.7.1.50), encoded by hcn:HPB14_02440.
- 4-Methyl-5--2-phosphoethyl-thiazole + 4-Amino-2-methyl-5-diphosphomethylpyrimidine + H+ <=> PPi + Thiamine phosphate in the cytosol. Tmp-Ppase (EC 2.5.1.3), encoded by hcn:HPB14_02450.
- ATP + Thiamine phosphate => ADP + TPP in the cytosol. ATP:thiamin-phosphate phosphotransferase (EC 2.7.4.16), encoded by fpl:Ferp_2247.
- H2O + TPP <=> Phosphate + H+ + Thiamine phosphate in the cytosol. Thiamin Diphosphate Phosphohydrolase (EC 3.6.1.15), encoded by psuu:Psuf_007680 or far:ABE41_002295.
- H2O + Thiamine phosphate => Thiamin + Phosphate + H+ in the cytosol. Rxnqt-4191.D (EC 3.1.3.-, 3.1.3.100, 3.1.3.2), encoded by psuu:Psuf_007680 or far:ABE41_002295.
- ATP + Thiamin <=> AMP + TPP + H+ in the cytosol. Thiamine Pyrophosphokinase (EC 2.7.6.2), encoded by hcn:HPB14_06095 or hpy:HP1291.
- Toxopyrimidine + ATP <=> ADP + H+ + 4-Amino-5-phosphomethyl-2-methylpyrimidine in the cytosol. Hydroxymethylpyrimidine Kinase (Phosphorylating) (EC 2.7.1.49), encoded by hcn:HPB14_02445.
- 4-Amino-5-phosphomethyl-2-methylpyrimidine + ATP <=> ADP + 4-Amino-2-methyl-5-diphosphomethylpyrimidine in the cytosol. Hydroxymethylpyrimidine Phosphokinase (EC 2.7.4.7), encoded by hcn:HPB14_02445.
- Toxopyrimidine + 4-Methyl-5--2-hydroxyethyl-thiazole => H2O + Thiamin in the cytosol. Thiamin Hydrolase (EC 3.5.99.2), encoded by hcn:HPB14_06115.

Genes: fpl:Ferp_2247, hcn:HPB14_01700, hcn:HPB14_02450, hcn:HPB14_02440, psuu:Psuf_007680, far:ABE41_002295, hcn:HPB14_02445, hcn:HPB14_06115, hcn:HPB14_06095, hpy:HP1291